A KEGG organism pathway
Organism: Bifidobacterium catenulatum DSM 16992 = JCM 1194 = LMG 11043 (Prokaryotes > Bacteria > Actinomycetota > Bifidobacterium)
Derived from the reference map by orthology, which does not show that the pathway is active here.
Only part of this genome's gene assignments is listed here.

Interactions and regulation (reference wiring, genes placed by orthology):
* Key: -> activation, -| inhibition, => induced expression, =| repressed expression, --- binding, -+- dissociation, ..> indirect effect, -/- lost interaction, ... state change.
* beta-Lactam antibiotics -| BBCT_1213 [ftsI]
* beta-Lactam antibiotics -> BBCT_1170 [oppB]/BBCT_1169 [oppC]/BBCT_1168 [oppF] (indirect effect)
* BBCT_1170 [oppB]/BBCT_1169 [oppC]/BBCT_1168 [oppF] -> BBCT_0665 [nagZ] (indirect effect)

Genes:
* BBCT_0665: putative B-hexosaminidase [K01207; EC 3.2.1.52]
* BBCT_1213: peptidoglycan synthase [K03587; EC 3.4.16.4]
* BBCT_1168: oligopeptide transport system ATP-binding protein [K10823, K15583]
* BBCT_1170: oligopeptide transport system permease protein [K15581]
* BBCT_1169: oligopeptide transport system permease protein [K15582]

The pathway described above: beta-Lactam resistance - Bifidobacterium catenulatum DSM 16992 = JCM 1194 = LMG 11043
KEGG pathway bcat01501
Class: Human Diseases > Drug resistance: antimicrobial
